AGORA2 Helicobacter pylori Hp H 24: N-glycan degradation
Organism: Helicobacter pylori Hp H 24
3 reactions and 3 genes.
Reactions are grouped by the subsystem they have in other AGORA2 strains.

reaction | equation | compartment | EC | gene rule | PMID
ANANBGANANT: CMP-N-acetylneuraminate:alpha-N-acetylneuraminyl-2,3-beta-D-galactoside alpha-2,8-N-acetylneuraminyltransferase | CMP-N-acetyl-beta-neuraminate(2-) + alpha-N-acetylneuraminosyl-(2->3)-beta-D-galactosyl-(1->4)-beta-D-glucosylceramide(1-) ⇌ CMP + GD3 + H+ | cytoplasm | - | DV44_RS08180 | -
ANANGAANT: CMP-N-acetylneuraminate:alpha-N-acetylneuraminyl-2,3-beta-D-galactoside alpha-2,8-N-acetylneuraminyltransferase | alpha-N-Acetylneuraminyl-2,3-beta-D-galactosyl-R + CMP-N-acetyl-beta-neuraminate(2-) ⇌ alpha-N-Acetylneuraminyl-2,8-alpha-N-acetylneuraminyl-2,3-beta-D- galactosyl-R + CMP + H+ | cytoplasm | - | DV44_RS08180 | -
GALGGT: UDP-alpha-D-galactose:D-galactosyl-(1->4)-beta-D-glucosyl-R 3-beta-galactosyltransferase | D-Galactosyl-1,4-beta-D-glucosyl-R + UDP-D-galactose(2-) ⇌ D-Galactosyl-1,3-beta-D-galactosyl-1,4-beta-D-glucosyl-R + H+ + UDP | cytoplasm | - | WP_001142258.1 or DV44_RS07875 | -

Genes: DV44_RS08180, WP_001142258.1, DV44_RS07875